One subsystem of SRR9274781.asm1 (Gibbons-Lab/2021_microbiome_course_data), a genome-scale metabolic model of an organism or community that the file does not name: 3 reactions and 2 genes.
The model file names no subsystems; reactions are grouped by the subsystem or pathway that their identifiers have in BiGG, VMH, KEGG or MetaCyc, so a group may be only a fragment of its pathway.

1. Branched-chain-amino-acid transaminase
   (S)-3-Methyl-2-oxopentanoate + L-Glutamate <=> 2-Oxoglutarate + L-Isoleucine  (cytosol)
   Genes: k141_675_4

2. OIVD2E
   (S)-3-Methyl-2-oxopentanoate + CoA + 4 H+ + NAD+ => CO2 + 2-methylbutanoyl-CoA + NADH  (cytosol)

3. VOR2bE
   3-Methyl-2-oxobutanoate + CoA + Oxidized ferredoxin => CO2 + Reduced ferredoxin + H+ + Isobutyryl-CoA  (cytosol)
   Genes: k141_1812_114

Subsystem: Stickland Reaction